One subsystem of AGORA2 Bacillus mycoides BtB2 4, a genome-scale metabolic model of Bacillus mycoides BtB2 4, version 2.01: 4 reactions and 7 genes.

1. Alanyl Aminopeptidase (Cys-Gly), EC 3.4.11.1, 3.4.11.2, 3.4.11.23, 3.4.13.-, 3.4.13.18
   L-cysteinylglycine + H2O → L-cysteine + Glycine  (cytosol)
   Genes: (Bacillus_mycoides_BtB2_4__.RAST.CDS.1453 or Bacillus_mycoides_BtB2_4__.RAST.CDS.5293 or Bacillus_mycoides_BtB2_4__.RAST.CDS.56) or Bacillus_mycoides_BtB2_4__.RAST.CDS.4858 or (Bacillus_mycoides_BtB2_4__.RAST.CDS.4145 or Bacillus_mycoides_BtB2_4__.RAST.CDS.3807) or Bacillus_mycoides_BtB2_4__.RAST.CDS.2324
   Rhea 28786; KEGG R00899; MetaNetX MNXR95828

2. Gamma-Glutamylcysteine Synthetase, EC 6.3.2.2
   ATP + L-cysteine + L-glutamate → ADP + gamma-L-Glutamyl-L-cysteine + H+ + phosphate  (cytosol)
   Rhea 13288; KEGG R00894; MetaNetX MNXR100074

3. Glutathione Synthetase, EC 6.3.2.3
   ATP + gamma-L-Glutamyl-L-cysteine + Glycine → ADP + Reduced glutathione + H+ + phosphate  (cytosol)
   Rhea 13560; KEGG R00497; MetaNetX MNXR100450

4. Gamma-glutamyltransferase, EC 2.3.2.2
   L-cysteinylglycine + L-glutamate → Reduced glutathione + H2O  (cytosol)
   MetaNetX MNXR31648

Genes: Bacillus_mycoides_BtB2_4__.RAST.CDS.1453, Bacillus_mycoides_BtB2_4__.RAST.CDS.5293, Bacillus_mycoides_BtB2_4__.RAST.CDS.56, Bacillus_mycoides_BtB2_4__.RAST.CDS.4858, Bacillus_mycoides_BtB2_4__.RAST.CDS.4145, Bacillus_mycoides_BtB2_4__.RAST.CDS.3807, Bacillus_mycoides_BtB2_4__.RAST.CDS.2324

Subsystem: Glutathione metabolism